One subsystem of AGORA2 Streptococcus agalactiae LMG 15081, a genome-scale metabolic model of Streptococcus agalactiae LMG 15081, version 2.01: 16 reactions and 12 genes.

1. S-Adenosyl-L-methionine:zymosterol C-methyltransferase
   S-Adenosyl-L-methionine + zymosterol <-> S-Adenosyl-L-homocysteine + Fecosterol + H+  (cytosol)
   Genes: SAG0081_RS113605 or WP_000158597.1

2. S-Adenosyl-L-methionine: Cycloartenol Methyltransferase
   S-Adenosyl-L-methionine + Cycloartenol <-> 24-Methylenecycloartanol + S-Adenosyl-L-homocysteine + H+  (cytosol)
   Genes: WP_000158597.1 or SAG0081_RS113605

3. S-Adenosyl-L-methionine:5,7,4-trihydroxyflavone 4-O-methyltransferase
   S-Adenosyl-L-methionine + Apigenin <-> Acacetin + S-Adenosyl-L-homocysteine + H+  (cytosol)
   Genes: SAG0081_RS110645 or WP_000244918.1

4. hydroxycinnamoyl-CoA:anthocyanidin 3,5-diglucoside 5-O-glucoside-6-O-hydroxycinnamoyltransferase
   Caffeoyl-CoA + Pelargonidin 3,5-di-beta-D-glucoside <-> CoA + H+ + Pelargonidin 3-glucoside 5-caffeoylglucoside  (cytosol)
   Genes: SAG0081_RS112585

5. hydroxycinnamoyl-CoA:anthocyanidin 3,5-diglucoside 5-O-glucoside-6-O-hydroxycinnamoyltransferase
   Caffeoyl-CoA + Delphinidin 3,5-diglucoside <-> CoA + Delphinidin 3-glucoside 5-caffoyl-glucoside + H+  (cytosol)
   Genes: SAG0081_RS112585

6. hydroxycinnamoyl-CoA:anthocyanidin 3,5-diglucoside 5-O-glucoside-6-O-hydroxycinnamoyltransferase
   4-coumaroyl-CoA(4-) + Pelargonidin 3,5-di-beta-D-glucoside <-> Pelargonidin 3-O-beta-D-glucoside 5-O-(6-coumaroyl-beta-D-glucoside) + CoA  (cytosol)
   Genes: SAG0081_RS112585

7. hydroxycinnamoyl-CoA:anthocyanidin 3,5-diglucoside 5-O-glucoside-6-O-hydroxycinnamoyltransferase
   4-coumaroyl-CoA(4-) + Delphinidin 3,5-diglucoside <-> Delphinidin 3-O-beta-D-glucoside 5-O-(6-coumaroyl-beta-D-glucoside) + CoA  (cytosol)
   Genes: SAG0081_RS112585

8. hydroxycinnamoyl-CoA:anthocyanidin 3,5-diglucoside 5-O-glucoside-6-O-hydroxycinnamoyltransferase
   Caffeoyl-CoA + Cyanin <-> Cyanidin 3-glucoside 5-caffeoylglucoside + CoA + H+  (cytosol)
   Genes: SAG0081_RS112585

9. hydroxycinnamoyl-CoA:anthocyanidin 3,5-diglucoside 5-O-glucoside-6-O-hydroxycinnamoyltransferase
   4-coumaroyl-CoA(4-) + Cyanin <-> Cyanidin 3-O-beta-D-glucoside 5-O-(6-coumaroyl-beta-D-glucoside) + CoA  (cytosol)
   Genes: SAG0081_RS112585

10. (R)-mandelate:NAD+ 2-oxidoreductase
   NAD+ + (R)-Mandelate <-> Benzoylformate + H+ + NADH  (cytosol)
   Genes: WP_000542446.1 or SAG0081_RS116690

11. (R)-(+)-Citronellal:NAD+ Oxidoreductase
   H2O + NAD+ + (R)-(+)-Citronellal <-> Citronellate + 2 H+ + NADH  (cytosol)
   Genes: SAG0081_RS116690 or WP_000542446.1

12. (S)-(-)-Citronellal:NAD+ Oxidoreductase
   H2O + NAD+ + (S)-3,7-Dimethyloct-6-enal <-> Citronellate + 2 H+ + NADH  (cytosol)
   Genes: WP_000542446.1 or SAG0081_RS116690

13. thiomorpholine-3-carboxylate:NADP+ 5,6-oxidoreductase
   NADP+ + Thiomorpholine 3-carboxylate <-> 3,4-Dehydrothiomorpholine-3-carboxylate + H+ + NADPH  (cytosol)
   Genes: QOR44_RS05405 or WP_000673645.1

14. thiomorpholine-3-carboxylate:NAD+ 5,6-oxidoreductase
   NAD+ + Thiomorpholine 3-carboxylate <-> 3,4-Dehydrothiomorpholine-3-carboxylate + H+ + NADH  (cytosol)
   Genes: QOR44_RS05405 or WP_000673645.1

15. violaxanthin-neoxanthin isomerase (epoxide-opening)
   Violaxanthin <-> Neoxanthin  (cytosol)
   Genes: SAG0081_RS117905 or WP_000675284.1 or WP_000049271.1

16. violaxanthin-neoxanthin isomerase (epoxide-opening)
   9-cis-Neoxanthin <-> 9-cis-Violaxanthin  (cytosol)
   Genes: SAG0081_RS117905 or WP_000675284.1 or WP_000049271.1

Genes: SAG0081_RS113605, WP_000158597.1, SAG0081_RS112585, WP_000542446.1, SAG0081_RS116690, SAG0081_RS110645, WP_000244918.1, QOR44_RS05405, WP_000673645.1, SAG0081_RS117905, WP_000675284.1, WP_000049271.1

Subsystem: Flavonoid, isoflavonoid, and polyphenol metabolism